Organism: Helicobacter pylori B8
Category: Metabolite Pathway / Metabolic
Propagated by homology from SMP0653498

## Summary
The metabolism of 1-Acyl-sn-glycero-3-phosphoethanolamine compounds represents a tightly coordinated sequence of biosynthetic and degradative processes that connect lipid metabolism with central carbon pathways such as glycolysis. The pathway typically begins with the formation of glycerol 3-phosphate, generated through the NADPH-dependent reduction of dihydroxyacetone phosphate (DHAP) by glycerol-3-phosphate dehydrogenase, linking the lipid pathway to glycolytic intermediates. This glycerol 3-phosphate then serves as a foundational scaffold for phospholipid biosynthesis. In the first acylation step, glycerol-3-phosphate acyltransferase transfers an acyl group from a corresponding acyl-CoA (such as lauroyl-, myristoyl-, or palmitoyl-CoA) to the sn-1 position, producing a lysophosphatidic acid (LysoPA) species. A second acyl chain, typically unsaturated, is added at the sn-2 position by 1-acylglycerol-3-phosphate O-acyltransferase, forming a fully acylated phosphatidic acid (PA). This PA is then activated by CDP-diglyceride synthetase using cytidine triphosphate (CTP) to yield CDP-diacylglycerol (CDP-DG), a key intermediate in the biosynthesis of phospholipids. Through the action of phosphatidylserine synthase, L-serine is incorporated to form phosphatidylserine (PS), which is subsequently decarboxylated by phosphatidylserine decarboxylase to produce phosphatidylethanolamine (PE). This PE can then undergo N-acylation of its ethanolamine headgroup, catalyzed by phospholipase A1, which transfers an additional acyl group (often saturated) from an acyl-CoA to form 1-Acyl-sn-glycero-3-phosphoethanolamine (N-acyl-PE). At this point, the N-acyl-PE molecule may function as a membrane-associated signaling or structural lipid. However, it can also be routed back into central metabolism. Glycerophosphoryl diester phosphodiesterase hydrolyzes the compound to yield 1-acyl-sn-glycerol 3-phosphate, ethanolamine, and a proton. The liberated ethanolamine is further catabolized by ethanolamine ammonia-lyase, which converts it into acetaldehyde and ammonia. Acetaldehyde is then oxidized by acetaldehyde dehydrogenase in the presence of NAD⁺ and Coenzyme A to form acetyl-CoA, a core metabolic intermediate that feeds directly into the TCA cycle or glycolysis via the acetyl-CoA.

Pathway: 1-Acyl-sn-glycero-3-phosphoglycerol (N-C14:1) metabolism (SMP0709950)